# Metabolic pathways - Xanthomonas dyei (part 5 of 8)
KEGG pathway xdy01100
Organism: Xanthomonas dyei (Prokaryotes > Bacteria > other Gammaproteobacteria > Xanthomonas)
Projected from a reference pathway through KEGG orthologs, so not all of it need apply to this organism.

## Trehalose biosynthesis, D-glucose-1P => trehalose (module M00565, partly present)
2) ADP-glucose <=> Amylose. ADP-glucose + Amylose <=> ADP + Amylose (R02421, EC 2.4.1.21). Catalysed by starch synthase: glgA (NYR95_02560).
3) Amylose <=> Starch (R02110, EC 2.4.1.18). Catalysed by 1,4-alpha-glucan branching enzyme: glgB (NYR95_00885), NYR95_02565.
4) Starch <=> Maltodextrin. Starch + n H2O <=> (n+1) Maltodextrin (R11261, EC 3.2.1.68). Catalysed by isoamylase: glgX (NYR95_02590), glgX (NYR95_17150).
5) Maltodextrin <=> 1-alpha-D-[(1->4)-alpha-D-Glucosyl](n-1)-alpha-D-glucopyranoside (R01824, EC 5.4.99.15). Catalysed by (1->4)-alpha-D-glucan 1-alpha-D-glucosylmutase: treY (NYR95_02580).
6) 1-alpha-D-[(1->4)-alpha-D-Glucosyl](n-1)-alpha-D-glucopyranoside <=> alpha,alpha-Trehalose. 1-alpha-D-[(1->4)-alpha-D-Glucosyl](n-1)-alpha-D-glucopyranoside + H2O <=> alpha,alpha-Trehalose + Maltodextrin (R11256, EC 3.2.1.141). Catalysed by maltooligosyltrehalose trehalohydrolase: treZ (NYR95_02570).

## C1-unit interconversion, prokaryotes (module M00140, partly present)
1) Tetrahydrofolate <=> 5,10-Methylenetetrahydrofolate. 5,10-Methylenetetrahydrofolate + Glycine + H2O <=> Tetrahydrofolate + L-Serine (R00945, EC 2.1.2.1). Catalysed by glycine hydroxymethyltransferase: NYR95_04485.
2) 5,10-Methylenetetrahydrofolate <=> 5,10-Methenyltetrahydrofolate. 5,10-Methylenetetrahydrofolate + NADP+ <=> 5,10-Methenyltetrahydrofolate + NADPH (R01220, EC 1.5.1.5). Catalysed by methylenetetrahydrofolate dehydrogenase (NADP+) / methenyltetrahydrofolate cyclohydrolase: folD (NYR95_12380).
3) 5,10-Methenyltetrahydrofolate <=> 10-Formyltetrahydrofolate. 5,10-Methenyltetrahydrofolate + H2O <=> 10-Formyltetrahydrofolate + H+ (R01655, EC 3.5.4.9). Catalysed by methylenetetrahydrofolate dehydrogenase (NADP+) / methenyltetrahydrofolate cyclohydrolase: folD.
4) 10-Formyltetrahydrofolate <=> Tetrahydrofolate. Reaction R00943. No gene is listed for this step.

## Isoleucine biosynthesis, pyruvate => 2-oxobutanoate (module M00535, partly present)
1) Pyruvate <=> (R)-2-Methylmalate. Reaction R07399. No gene is listed for this step.
2) (R)-2-Methylmalate <=> 2-Methylmaleate. (R)-2-Methylmalate <=> 2-Methylmaleate + H2O (R03896, EC 4.2.1.35). Catalysed by 3-isopropylmalate/(R)-2-methylmalate dehydratase large subunit: leuC; 3-isopropylmalate/(R)-2-methylmalate dehydratase small subunit: leuD.
3) 2-Methylmaleate <=> D-erythro-3-Methylmalate. 2-Methylmaleate + H2O <=> D-erythro-3-Methylmalate (R03898, EC 4.2.1.35). Catalysed by 3-isopropylmalate/(R)-2-methylmalate dehydratase large subunit: leuC; 3-isopropylmalate/(R)-2-methylmalate dehydratase small subunit: leuD.
4) D-erythro-3-Methylmalate <=> 2-Oxobutanoate. 2-Oxobutanoate + CO2 + NADH + H+ <=> D-erythro-3-Methylmalate + NAD+ (R00994, EC 1.1.1.85). Catalysed by 3-isopropylmalate dehydrogenase: leuB.

## Guanine ribonucleotide degradation, GMP => Urate (module M00959, partly present)
1) GMP <=> Guanosine. GMP + H2O <=> Guanosine + Orthophosphate (R01227, EC 3.1.3.5). Catalysed by 5'-nucleotidase: NYR95_09455; 5'/3'-nucleotidase: surE.
2) Guanosine <=> Guanine. Guanosine + Orthophosphate <=> Guanine + alpha-D-Ribose 1-phosphate (R02147, EC 2.4.2.1). Catalysed by purine-nucleoside/S-methyl-5'-thioadenosine phosphorylase / adenosine deaminase: pgeF.
3) Guanine <=> Xanthine. Reaction R01676. No gene is listed for this step.
4) Xanthine <=> Urate. Reaction R02103 (NYR95_06600, NYR95_15590, NYR95_19610, NYR95_06605, NYR95_15595, NYR95_06610, paoA), as in step 7 of module M00958.

## Thiamine salvage pathway, HMP/HET => TMP (module M00899, partly present)
1) 5-(2-Hydroxyethyl)-4-methylthiazole <=> 4-Methyl-5-(2-phosphooxyethyl)thiazole. Reaction R04448. No gene is listed for this step.
2) New starting compound: 4-Amino-5-hydroxymethyl-2-methylpyrimidine <=> 4-Amino-2-methyl-5-(phosphooxymethyl)pyrimidine. ATP + 4-Amino-5-hydroxymethyl-2-methylpyrimidine <=> ADP + 4-Amino-2-methyl-5-(phosphooxymethyl)pyrimidine (R03471, EC 2.7.1.49). Catalysed by hydroxymethylpyrimidine/phosphomethylpyrimidine kinase: thiD.
3) 4-Amino-2-methyl-5-(phosphooxymethyl)pyrimidine <=> 4-Amino-5-hydroxymethyl-2-methylpyrimidine diphosphate. Reaction R04509 (thiD), as in step 7 of module M00127.
4) 4-Amino-5-hydroxymethyl-2-methylpyrimidine diphosphate + 4-Methyl-5-(2-phosphooxyethyl)thiazole <=> Thiamin monophosphate. 4-Amino-5-hydroxymethyl-2-methylpyrimidine diphosphate + 4-Methyl-5-(2-phosphooxyethyl)thiazole <=> Diphosphate + Thiamin monophosphate (R03223, EC 2.5.1.3). Catalysed by thiamine-phosphate pyrophosphorylase: thiE.

## Serine biosynthesis, glycerate-3P => serine (module M00020, partly present)
1) 3-Phospho-D-glycerate <=> 3-Phosphonooxypyruvate. 3-Phospho-D-glycerate + NAD+ <=> 3-Phosphonooxypyruvate + NADH + H+ (R01513, EC 1.1.1.95). Catalysed by D-3-phosphoglycerate dehydrogenase / 2-oxoglutarate reductase: NYR95_00110, serA (NYR95_10700).
2) 3-Phosphonooxypyruvate <=> O-Phospho-L-serine. O-Phospho-L-serine + 2-Oxoglutarate <=> 3-Phosphonooxypyruvate + L-Glutamate (R04173, EC 2.6.1.52). Catalysed by phosphoserine aminotransferase: serC.
3) O-Phospho-L-serine <=> L-Serine. Reaction R00582. No gene is listed for this step.

## C10-C20 isoprenoid biosynthesis, bacteria (module M00364, partly present)
1) Dimethylallyl diphosphate + Isopentenyl diphosphate <=> Geranyl diphosphate. Dimethylallyl diphosphate + Isopentenyl diphosphate <=> Diphosphate + Geranyl diphosphate (R01658, EC 2.5.1.1). Catalysed by farnesyl diphosphate synthase: NYR95_14975.
2) Geranyl diphosphate + Isopentenyl diphosphate <=> trans,trans-Farnesyl diphosphate. Geranyl diphosphate + Isopentenyl diphosphate <=> Diphosphate + trans,trans-Farnesyl diphosphate (R02003, EC 2.5.1.10). Catalysed by farnesyl diphosphate synthase: NYR95_14975.
3) trans,trans-Farnesyl diphosphate + Isopentenyl diphosphate <=> Geranylgeranyl diphosphate. Reaction R02061. No gene is listed for this step.

## GABA biosynthesis, eukaryotes, putrescine => GABA (module M00135, partly present)
1) Putrescine <=> N-Acetylputrescine. Reaction R01156. No gene is listed for this step.
2) N-Acetylputrescine <=> N4-Acetylaminobutanal. N-Acetylputrescine + H2O + Oxygen <=> N4-Acetylaminobutanal + Ammonia + Hydrogen peroxide (R04025, EC 1.4.3.4). Catalysed by monoamine oxidase: NYR95_18010.
3) N4-Acetylaminobutanal <=> 4-Acetamidobutanoate. N4-Acetylaminobutanal + NAD+ + H2O <=> 4-Acetamidobutanoate + NADH + H+ (R05050, EC 1.2.1.3). Catalysed by aldehyde dehydrogenase (NAD+): NYR95_05095.
4) 4-Acetamidobutanoate <=> 4-Aminobutanoate. Reaction R01987. No gene is listed for this step.

## Pectin degradation (module M00081, partly present)
1) Pectin <=> Pectate. Pectin + n H2O <=> n Methanol + Pectate (R02362, EC 3.1.1.11). Catalysed by pectinesterase: NYR95_00785, NYR95_12840.
2) Pectate <=> Digalacturonate. Pectate + H2O <=> Digalacturonate + Pectate (R02360, EC 3.2.1.15). Catalysed by polygalacturonase: NYR95_03960, NYR95_12845.
3) Digalacturonate <=> D-Galacturonate. Reaction R07413. No gene is listed for this step.

## UDP-GalNAcA biosynthesis, UDP-GlcNAc => UDP-GalNAcA (module M01036, partly present)
1) UDP-N-acetyl-alpha-D-glucosamine <=> UDP-N-acetyl-2-amino-2-deoxy-D-glucuronate. UDP-N-acetyl-alpha-D-glucosamine + 2 NAD+ + H2O <=> UDP-N-acetyl-2-amino-2-deoxy-D-glucuronate + 2 NADH + 2 H+ (R00421, EC 1.1.1.136). Catalysed by UDP-N-acetyl-D-glucosamine/UDP-N-acetyl-D-galactosamine dehydrogenase: NYR95_11965.
2) UDP-N-acetyl-2-amino-2-deoxy-D-glucuronate <=> UDP-N-acetyl-D-galactosaminuronic acid. Reaction R08706. No gene is listed for this step.
3) From the substrate of step 1: UDP-N-acetyl-alpha-D-glucosamine <=> UDP-N-acetyl-D-galactosamine. Reaction R00418. No gene is listed for this step.
4) UDP-N-acetyl-D-galactosamine <=> UDP-N-acetyl-D-galactosaminuronic acid. UDP-N-acetyl-D-galactosamine + 2 NAD+ + H2O <=> UDP-N-acetyl-D-galactosaminuronic acid + 2 NADH + 2 H+ (R06894, EC 1.1.1.-). Catalysed by UDP-N-acetyl-D-glucosamine/UDP-N-acetyl-D-galactosamine dehydrogenase: NYR95_11965.

## Further reactions
- 3-Oxopropanoate <=> 3-Hydroxypropanoate. 3-Hydroxypropanoate + NADP+ <=> 3-Oxopropanoate + NADPH + H+ (R09289, EC 1.1.1.-). Catalysed by 3-hydroxypropanoate dehydrogenase: NYR95_03300.
- 3-Hydroxypropionyl-CoA <=> Propenoyl-CoA. 3-Hydroxypropionyl-CoA <=> Propenoyl-CoA + H2O (R03045, EC 4.2.1.17). Catalysed by 3-hydroxyacyl-CoA dehydrogenase / enoyl-CoA hydratase / 3-hydroxybutyryl-CoA epimerase: NYR95_08075.
- Propenoyl-CoA <=> Propanoyl-CoA. Propanoyl-CoA + NADP+ <=> Propenoyl-CoA + NADPH + H+ (R00919, EC 1.3.1.-). Catalysed by acrylyl-CoA reductase (NADPH): NYR95_13655.
- 2-Hydroxy-2,4-pentadienoate <=> 4-Hydroxy-2-oxopentanoate. 2-Hydroxy-2,4-pentadienoate + H2O <=> 4-Hydroxy-2-oxopentanoate (R02601, EC 4.2.1.80). Catalysed by 2-keto-4-pentenoate hydratase: NYR95_00930.
- 3-Oxo-OPC8-CoA <=> OPC6-CoA. OPC6-CoA + Acetyl-CoA <=> CoA + 3-Oxo-OPC8-CoA (R07891, EC 2.3.1.16). Catalysed by acetyl-CoA acyltransferase: NYR95_11545.
- 3-Oxo-OPC6-CoA <=> OPC4-CoA. OPC4-CoA + Acetyl-CoA <=> CoA + 3-Oxo-OPC6-CoA (R07895, EC 2.3.1.16). Catalysed by acetyl-CoA acyltransferase: NYR95_11545.
- 3-Oxo-OPC4-CoA <=> (+)-7-Isojasmonic acid CoA. (+)-7-Isojasmonic acid CoA + Acetyl-CoA <=> CoA + 3-Oxo-OPC4-CoA (R07899, EC 2.3.1.16). Catalysed by acetyl-CoA acyltransferase: NYR95_11545.
- Acetoacetyl-CoA <=> (R)-3-Hydroxybutanoyl-CoA. (R)-3-Hydroxybutanoyl-CoA + NADP+ <=> Acetoacetyl-CoA + NADPH + H+ (R01977, EC 1.1.1.36). Catalysed by acetoacetyl-CoA reductase: NYR95_12995, phbB (NYR95_18380).
- 2-Oxoglutarate <=> L-Glutamate. L-Glutamate + NADP+ + H2O <=> 2-Oxoglutarate + Ammonia + NADPH + H+ (R00248, EC 1.4.1.13). Catalysed by glutamate synthase (NADPH) large chain: gltB (NYR95_00175); glutamate synthase (NADPH) small chain: NYR95_00170.
- 5-Oxopentanoate <=> Glutarate. 5-Oxopentanoate + NAD+ + H2O <=> Glutarate + NADH + H+ (R02401, EC 1.2.1.20). Catalysed by succinate-semialdehyde dehydrogenase / glutarate-semialdehyde dehydrogenase: NYR95_00585, NYR95_13515.
- Glutaryl-CoA <=> Crotonoyl-CoA. Glutaryl-CoA + Electron-transferring flavoprotein <=> Crotonoyl-CoA + Reduced electron-transferring flavoprotein + CO2 (R02488, EC 1.3.8.6). Catalysed by glutaryl-CoA dehydrogenase: NYR95_08915.
- 1,4-Dihydroxy-2-naphthoyl-CoA <=> 1,4-Dihydroxy-2-naphthoate. 1,4-Dihydroxy-2-naphthoyl-CoA + H2O <=> 1,4-Dihydroxy-2-naphthoate + CoA (R07262, EC 3.1.2.28). Catalysed by 1,4-dihydroxy-2-naphthoyl-CoA hydrolase: NYR95_01120.
- L-Lysine <=> D-Lysine (R00460, EC 5.1.1.10). Catalysed by amino-acid racemase: NYR95_10470.
- L-2-Aminoadipate 6-semialdehyde <=> L-2-Aminoadipate (R13037). Catalysed by L-aminoadipate-semialdehyde dehydrogenase: NYR95_10500.
- L-2-Aminoadipate <=> 2-Oxoadipate. L-2-Aminoadipate + 2-Oxoglutarate <=> 2-Oxoadipate + L-Glutamate (R01939, EC 2.6.1.39). Catalysed by 2-aminoadipate transaminase: NYR95_10765.
- 2-Oxoadipate <=> (R)-2-Hydroxyglutarate. 2-Oxoadipate + Oxygen <=> (R)-2-Hydroxyglutarate + CO2 (R13011, EC 1.13.11.93). Catalysed by 2-oxoadipate dioxygenase/decarboxylase: NYR95_20355.
- Hydroxypyruvate <=> D-Glycerate. D-Glycerate + NAD+ <=> Hydroxypyruvate + NADH + H+ (R01388, EC 1.1.1.81). Catalysed by glyoxylate/hydroxypyruvate/2-ketogluconate reductase: NYR95_14740.
- D-Glycerate <=> 2-Phospho-D-glycerate. D-Glycerate + ATP <=> 2-Phospho-D-glycerate + ADP (R08572, EC 2.7.1.165). Catalysed by glycerate 2-kinase: NYR95_23010.
- 2-Phosphoglycolate <=> Glycolate. 2-Phosphoglycolate + H2O <=> Glycolate + Orthophosphate (R01334, EC 3.1.3.18). Catalysed by phosphoglycolate phosphatase: NYR95_03375, NYR95_17475, gph (NYR95_18960).
- Glyoxylate + L-Glutamate <=> 2-Oxoglutarate + Glycine. Glycine + 2-Oxoglutarate <=> Glyoxylate + L-Glutamate (R00372, EC 2.6.1.-). Catalysed by 2-aminoadipate transaminase: NYR95_10765.
- Glyoxylate <=> Glycine. L-Alanine + Glyoxylate <=> Pyruvate + Glycine (R00369, EC 2.6.1.-). Catalysed by 2-aminoadipate transaminase: NYR95_10765.
- Hydroxypyruvate <=> D-Glycerate. D-Glycerate + NADP+ <=> Hydroxypyruvate + NADPH + H+ (R01392, EC 1.1.1.79, 1.1.1.81). Catalysed by glyoxylate/hydroxypyruvate/2-ketogluconate reductase: NYR95_14740.
- Demethylmenaquinol <=> Menaquinol. Demethylmenaquinol + S-Adenosyl-L-methionine <=> Menaquinol + S-Adenosyl-L-homocysteine (R09736, EC 2.1.1.163). Catalysed by demethylmenaquinone methyltransferase / 2-methoxy-6-polyprenyl-1,4-benzoquinol methylase: ubiE.
- D-Xylulose <=> D-Xylulose 5-phosphate. ATP + D-Xylulose <=> ADP + D-Xylulose 5-phosphate (R01639, EC 2.7.1.17). Catalysed by xylulokinase: xylB (NYR95_10335).
- trans-Cinnamate <=> cis-3-(3-Carboxyethenyl)-3,5-cyclohexadiene-1,2-diol. trans-Cinnamate + Oxygen + NADH + H+ <=> cis-3-(3-Carboxyethenyl)-3,5-cyclohexadiene-1,2-diol + NAD+ (R06783, EC 1.14.12.19). Catalysed by 3-phenylpropionate/trans-cinnamate dioxygenase ferredoxin component: NYR95_15800.
- p-Tolualdehyde <=> Toluate. p-Tolualdehyde + NADP+ + H2O <=> Toluate + NADPH + H+ (R05289, EC 1.2.1.28). Catalysed by benzaldehyde dehydrogenase (NAD): NYR95_02040.
- 2-Methylbenzaldehyde <=> o-Toluate. 2-Methylbenzaldehyde + NADP+ + H2O <=> o-Toluate + NADPH + H+ (R05663, EC 1.2.1.28). Catalysed by benzaldehyde dehydrogenase (NAD): NYR95_02040.
- 3-Methylbenzaldehyde <=> m-Methylbenzoate. 3-Methylbenzaldehyde + NADP+ + H2O <=> m-Methylbenzoate + NADPH + H+ (R05664, EC 1.2.1.28). Catalysed by benzaldehyde dehydrogenase (NAD): NYR95_02040.
- 5-Carboxy-2-pentenoyl-CoA <=> (3S)-3-Hydroxyadipyl-CoA. 5-Carboxy-2-pentenoyl-CoA + H2O <=> (3S)-3-Hydroxyadipyl-CoA (R06942, EC 4.2.1.17). Catalysed by 3-hydroxyacyl-CoA dehydrogenase / enoyl-CoA hydratase / 3-hydroxybutyryl-CoA epimerase: NYR95_08075.
- (3S)-3-Hydroxyadipyl-CoA <=> 3-Oxoadipyl-CoA. (3S)-3-Hydroxyadipyl-CoA + NAD+ <=> 3-Oxoadipyl-CoA + NADH + H+ (R06941, EC 1.1.1.35). Catalysed by 3-hydroxyacyl-CoA dehydrogenase / enoyl-CoA hydratase / 3-hydroxybutyryl-CoA epimerase: NYR95_08075.
- 3-Oxoadipyl-CoA <=> Succinyl-CoA. Succinyl-CoA + Acetyl-CoA <=> CoA + 3-Oxoadipyl-CoA (R00829, EC 2.3.1.16). Catalysed by acetyl-CoA acyltransferase: NYR95_11545.
- Coproporphyrin III <=> Fe-coproporphyrin III. Fe-coproporphyrin III + 2 H+ <=> Coproporphyrin III + Fe2+ (R11329, EC 4.99.1.9). Catalysed by protoporphyrin/coproporphyrin ferrochelatase: hemH.
- L-Galactose <=> L-Galactono-1,4-lactone. L-Galactose + NAD+ <=> L-Galactono-1,4-lactone + NADH + H+ (R07675, EC 1.1.1.122). Catalysed by D-threo-aldose 1-dehydrogenase: NYR95_22090.
- Isopenicillin N <=> Penicillin N (R04147, EC 5.1.1.17). Catalysed by isopenicillin-N epimerase: NYR95_07600.
- Pyruvate <=> L-Alanine. L-Alanine + 2-Oxoglutarate <=> Pyruvate + L-Glutamate (R00258, EC 2.6.1.2). Catalysed by alanine-synthesizing transaminase: NYR95_18450.
- Anthraniloyl-CoA <=> 2-Methylquinolin-4-ol. Anthraniloyl-CoA + 2 Malonyl-CoA <=> 2-Methylquinolin-4-ol + 3 CO2 + 3 CoA (R12049, EC 2.3.1.-). Catalysed by acyl carrier protein: acpP (NYR95_06190), xanC (NYR95_21590).
- Indoleglycerol phosphate <=> Indole. Indoleglycerol phosphate <=> Indole + D-Glyceraldehyde 3-phosphate (R02340, EC 4.2.1.20). Catalysed by tryptophan synthase alpha chain: trpA; tryptophan synthase beta chain: trpB.
- Acetate <=> Acetyl-CoA. ATP + Acetate + CoA <=> AMP + Diphosphate + Acetyl-CoA (R00235, EC 6.2.1.1). Catalysed by acetyl-CoA synthetase: acs (NYR95_22060).
- L-Gulonate <=> L-Gulono-1,4-lactone. L-Gulono-1,4-lactone + H2O <=> L-Gulonate (R02933, EC 3.1.1.17). Catalysed by gluconolactonase: NYR95_03255, NYR95_22355.
- 5,10-Methylenetetrahydrofolate <=> 5-Methyltetrahydrofolate. 5-Methyltetrahydrofolate + NAD+ <=> 5,10-Methylenetetrahydrofolate + NADH + H+ (R07168, EC 1.5.1.54). Catalysed by methylenetetrahydrofolate reductase (NADH): metF (NYR95_04740).
- Phosphoenolpyruvate <=> 3-Phosphonopyruvate (R00661, EC 5.4.2.9). Catalysed by phosphoenolpyruvate phosphomutase: aepX (NYR95_03920).
- 3-Phosphonopyruvate <=> Phosphonoacetaldehyde. 3-Phosphonopyruvate <=> Phosphonoacetaldehyde + CO2 (R04053, EC 4.1.1.82). Catalysed by phosphonopyruvate decarboxylase: aepY (NYR95_03915).
- Thiamin monophosphate <=> Thiamine. Thiamin monophosphate + H2O <=> Thiamine + Orthophosphate (R02135, EC 3.1.3.1, 3.1.3.100). Catalysed by alkaline phosphatase: NYR95_14960; ribosome biogenesis GTPase / thiamine phosphate phosphatase: rsgA (NYR95_18420).
- 2-trans,6-trans-Farnesal <=> Farnesoic acid. 2-trans,6-trans-Farnesal + NAD+ + H2O <=> Farnesoic acid + NADH + H+ (R08146, EC 1.2.1.3). Catalysed by aldehyde dehydrogenase (NAD+): NYR95_05095.
- L-Threonine <=> 2-Oxobutanoate. L-Threonine <=> 2-Oxobutanoate + Ammonia (R00996, EC 4.3.1.19). Catalysed by threonine dehydratase: NYR95_02175, NYR95_18185.
- (Gal)1 (GlcNAc)2 (S)1 <=> (Gal)1 (GlcNAc)1 (S)1. G13074 + H2O <=> G01391 + N-Acetyl-D-glucosamine (R07809, EC 3.2.1.52). Catalysed by hexosaminidase: NYR95_16130.
- (Gal)1 (GlcNAc)2 (S)2 <=> (Gal)1 (GlcNAc)1 (S)1. G13073 + H2O <=> G01391 + N-Acetyl-D-glucosamine 6-sulfate (R07810, EC 3.2.1.52). Catalysed by hexosaminidase: NYR95_16130.
- L-Cystathionine <=> L-Cysteine. L-Cystathionine + H2O <=> L-Cysteine + Ammonia + 2-Oxobutanoate (R01001, EC 4.4.1.1). Catalysed by cystathionine gamma-lyase: NYR95_18890.
- L-Tryptophan <=> 7-Chloro-L-tryptophan. L-Tryptophan + FADH2 + Cl- + Oxygen + H+ <=> 7-Chloro-L-tryptophan + FAD + 2 H2O (R09570, EC 1.14.19.9). Catalysed by tryptophan 7-halogenase: NYR95_07890, NYR95_21300, NYR95_22465.
- 7,8-Dihydroneopterin 3'-triphosphate <=> 6-Pyruvoyltetrahydropterin. 7,8-Dihydroneopterin 3'-triphosphate <=> 6-Pyruvoyltetrahydropterin + Triphosphate (R04286, EC 4.2.3.12). Catalysed by 6-pyruvoyltetrahydropterin/6-carboxytetrahydropterin synthase: queD.
- Ammonia <=> L-Glutamine. ATP + L-Glutamate + Ammonia <=> ADP + Orthophosphate + L-Glutamine (R00253, EC 6.3.1.2). Catalysed by glutamine synthetase: glnA (NYR95_01155), NYR95_13565, NYR95_13575.
- (2R)-3-Sulfolactate <=> 3-Sulfopyruvate. (2R)-3-Sulfolactate + NAD+ <=> 3-Sulfopyruvate + NADH + H+ (R07136, EC 1.1.1.37). Catalysed by malate dehydrogenase: NYR95_05715.
- N-Acetylornithine <=> L-Ornithine. N-Acetylornithine + H2O <=> Acetate + L-Ornithine (R00669, EC 3.5.1.16). Catalysed by acetylornithine deacetylase: NYR95_12745.
- L-Arginine <=> L-Ornithine + Urea. L-Arginine + H2O <=> L-Ornithine + Urea (R00551, EC 3.5.3.1). Catalysed by arginase: rocF (NYR95_21065).
- 3-Oxopropanoate <=> Acetyl-CoA. 3-Oxopropanoate + CoA + NAD+ <=> Acetyl-CoA + CO2 + NADH + H+ (R00705, EC 1.2.1.18, 1.2.1.27). Catalysed by malonate-semialdehyde dehydrogenase (acetylating) / methylmalonate-semialdehyde dehydrogenase: NYR95_07645.
- 3-Oxopropanoate <=> Acetyl-CoA. 3-Oxopropanoate + CoA + NADP+ <=> Acetyl-CoA + CO2 + NADPH + H+ (R00706, EC 1.2.1.18). Catalysed by malonate-semialdehyde dehydrogenase (acetylating) / methylmalonate-semialdehyde dehydrogenase: NYR95_07645.
- (GalNAc)2 (GlcA)1 (S)1 <=> DWA-2. G13043 + H2O <=> DWA-2 + N-Acetylgalactosamine (R07824, EC 3.2.1.35). Catalysed by hyaluronoglucosaminidase: NYR95_20760.
- D-Galacturonate <=> D-Tagaturonate (R01983, EC 5.3.1.12). Catalysed by glucuronate isomerase: uxaC.
- Acetoacetate <=> (R)-3-Hydroxybutanoate. (R)-3-Hydroxybutanoate + NAD+ <=> Acetoacetate + NADH + H+ (R01361, EC 1.1.1.30). Catalysed by 3-hydroxybutyrate dehydrogenase: NYR95_12245.
- 1-Dephospho-KDO2-lipid A <=> 1-PEtN-KDO2-lipid A. Phosphatidylethanolamine + 1-Dephospho-KDO2-lipid A <=> Diacylglycerol + 1-PEtN-KDO2-lipid A (R12202, EC 2.7.8.43). Catalysed by lipid A ethanolaminephosphotransferase: NYR95_06775.
- 4'-Dephosphorylated 1-PEtN-KDO-lipid A <=> H. pylori KDO-lipid A. 4'-Dephosphorylated 1-PEtN-KDO-lipid A + H2O <=> H. pylori KDO-lipid A + (R)-3-(Tetradecanoyloxy)hexadecanoic acid (R12204, EC 3.1.1.-). Catalysed by lipid A 3-O-deacylase: NYR95_03980.
- L-Serine <=> Pyruvate. L-Serine <=> Pyruvate + Ammonia (R00220, EC 4.3.1.17, 4.3.1.19). Catalysed by L-serine dehydratase: NYR95_15935; threonine dehydratase: NYR95_02175, NYR95_18185.
- 3-Aminopropanal <=> beta-Alanine. 3-Aminopropanal + NAD+ + H2O <=> beta-Alanine + NADH + H+ (R00904, EC 1.2.1.3). Catalysed by aldehyde dehydrogenase (NAD+): NYR95_05095.
- 8-Amino-7-(carboxyamino)nonanoate <=> Dethiobiotin. 8-Amino-7-(carboxyamino)nonanoate + ATP <=> Dethiobiotin + ADP + Orthophosphate (R12934, EC 6.3.3.3). Catalysed by dethiobiotin synthetase: bioD.
- L-Histidine <=> Hercynine. L-Histidine + 3 S-Adenosyl-L-methionine + H+ <=> Hercynine + 3 S-Adenosyl-L-homocysteine (R01169, EC 2.1.1.44). Catalysed by L-histidine Nalpha-methyltransferase: egtD (NYR95_01060).
- 1D-myo-Inositol 3-phosphate <=> myo-Inositol. 1D-myo-Inositol 3-phosphate + H2O <=> myo-Inositol + Orthophosphate (R01187, EC 3.1.3.25). Catalysed by myo-inositol-1(or 4)-monophosphatase: NYR95_12900.
- L-Arginine <=> Agmatine. L-Arginine <=> Agmatine + CO2 (R00566, EC 4.1.1.19). Catalysed by arginine decarboxylase: speA (NYR95_20730).
- gamma-L-Glutamylputrescine <=> gamma-Glutamyl-gamma-aminobutyraldehyde. gamma-L-Glutamylputrescine + H2O + Oxygen <=> gamma-Glutamyl-gamma-aminobutyraldehyde + Ammonia + Hydrogen peroxide (R07415, EC 1.4.3.-). Catalysed by gamma-glutamylputrescine oxidase: NYR95_13580.
- 6-Phospho-D-gluconate <=> 2-Dehydro-3-deoxy-6-phospho-D-gluconate. 6-Phospho-D-gluconate <=> 2-Dehydro-3-deoxy-6-phospho-D-gluconate + H2O (R02036, EC 4.2.1.12). Catalysed by phosphogluconate dehydratase: edd (NYR95_12125).
- (S)-Malate <=> Pyruvate + CO2. (S)-Malate + NADP+ <=> Pyruvate + CO2 + NADPH + H+ (R00216, EC 1.1.1.40). Catalysed by malate dehydrogenase (oxaloacetate-decarboxylating)(NADP+): NYR95_18280.
- D-Galactose <=> alpha-D-Galactose (R10619, EC 5.1.3.3). Catalysed by aldose 1-epimerase: NYR95_07165.
- 2-Oxo-2,3-dihydrofuran-5-acetate <=> 3-Oxoadipate. 2-Oxo-2,3-dihydrofuran-5-acetate + H2O <=> 3-Oxoadipate (R02991, EC 3.1.1.24). Catalysed by 3-oxoadipate enol-lactonase: pcaD (NYR95_02125).
- sn-Glycerol 3-phosphate <=> 1-Acyl-sn-glycerol 3-phosphate. sn-Glycerol 3-phosphate + Acyl-CoA <=> 1-Acyl-sn-glycerol 3-phosphate + CoA (R00851, EC 2.3.1.15). Catalysed by glycerol-3-phosphate O-acyltransferase: plsB (NYR95_22440).
- 1-Acyl-sn-glycerol 3-phosphate <=> Phosphatidate. Phosphatidate + CoA <=> 1-Acyl-sn-glycerol 3-phosphate + Acyl-CoA (R02241, EC 2.3.1.51). Catalysed by 1-acyl-sn-glycerol-3-phosphate acyltransferase: NYR95_21580.
- (S)-1-Pyrroline-5-carboxylate <=> L-Proline. L-Proline + NAD+ <=> (S)-1-Pyrroline-5-carboxylate + NADH + H+ (R01248, EC 1.5.1.2). Catalysed by pyrroline-5-carboxylate reductase: proC.
- 3-(Methylthio)propanoyl-CoA <=> 3-(Methylthio)acryloyl-CoA. 3-(Methylthio)propanoyl-CoA + Acceptor <=> 3-(Methylthio)acryloyl-CoA + Reduced acceptor (R11130, EC 1.3.99.41). Catalysed by 3-(methylsulfanyl)propanoyl-CoA dehydrogenase: NYR95_14075.
- Prephenate <=> 3-(4-Hydroxyphenyl)pyruvate. Prephenate + NAD+ <=> 3-(4-Hydroxyphenyl)pyruvate + CO2 + NADH + H+ (R01728, EC 1.3.1.12). Catalysed by prephenate dehydrogenase: NYR95_09070.
- Succinate semialdehyde <=> Succinate. Succinate semialdehyde + NAD+ + H2O <=> Succinate + NADH + H+ (R00713, EC 1.2.1.16). Catalysed by succinate-semialdehyde dehydrogenase / glutarate-semialdehyde dehydrogenase: NYR95_00585, NYR95_13515.
- Succinate semialdehyde <=> Succinate. Succinate semialdehyde + NADP+ + H2O <=> Succinate + NADPH + H+ (R00714, EC 1.2.1.16, 1.2.1.79). Catalysed by succinate-semialdehyde dehydrogenase / glutarate-semialdehyde dehydrogenase: NYR95_00585, NYR95_13515.
- Prephenate <=> L-Arogenate. Oxaloacetate + L-Arogenate <=> L-Aspartate + Prephenate (R01731, EC 2.6.1.57). Catalysed by aromatic-amino-acid transaminase: NYR95_00660.
- Benzaldehyde <=> Benzoate. Benzaldehyde + NAD+ + H2O <=> Benzoate + NADH + H+ (R01419, EC 1.2.1.28). Catalysed by benzaldehyde dehydrogenase (NAD): NYR95_02040.
- L-Ornithine <=> D-Ornithine (R00672, EC 5.1.1.10). Catalysed by amino-acid racemase: NYR95_10470.
- L-Arogenate <=> L-Phenylalanine. L-Arogenate <=> L-Phenylalanine + H2O + CO2 (R00691, EC 4.2.1.51, 4.2.1.91). Catalysed by cyclohexadienyl dehydratase: NYR95_03580; chorismate mutase / prephenate dehydratase: pheA.
- O-Acetyl-L-serine + Hydrogen sulfide <=> L-Cysteine. O-Acetyl-L-serine + Hydrogen sulfide <=> L-Cysteine + Acetate (R00897, EC 2.5.1.47). Catalysed by cysteine synthase: cysK (NYR95_17440), NYR95_18995.
- N-Acylsphingosine <=> Glucosylceramide. UDP-glucose + N-Acylsphingosine <=> UDP + Glucosylceramide (R01497, EC 2.4.1.80). Catalysed by ceramide glucosyltransferase: NYR95_14100.
- Methanol <=> Formaldehyde. Methanol + 2 Ferricytochrome cL <=> Formaldehyde + 2 Ferrocytochrome cL + 2 H+ (R01146, EC 1.1.2.10). Catalysed by lanthanide-dependent methanol dehydrogenase: NYR95_03850.
- Starch <=> D-Glucose 1-phosphate. Starch + Orthophosphate <=> Amylose + D-Glucose 1-phosphate (R02111, EC 2.4.1.1). Catalysed by 4-alpha-glucanotransferase: NYR95_02575.
- D-Glucose 1-phosphate <=> D-Glucose 6-phosphate (R08639, EC 5.4.2.2). Catalysed by phosphomannomutase / phosphoglucomutase: NYR95_18765, NYR95_20670.
- Hexadecanoic acid <=> Palmitoyl-CoA. ATP + Hexadecanoic acid + CoA <=> AMP + Palmitoyl-CoA + Diphosphate (R01280, EC 6.2.1.3). Catalysed by long-chain-fatty-acid---CoA ligase: NYR95_10860.
- Ubiquinone + NADH + H+ => Ubiquinol + NAD+. Ubiquinone + NADH + H+ + 4 H+ <=> Ubiquinol + NAD+ + 4 H+ (R11945, EC 7.1.1.2). Catalysed by NADH-quinone oxidoreductase subunit A: NYR95_14620; NADH-quinone oxidoreductase subunit B: NYR95_14615; NADH-quinone oxidoreductase subunit C: NYR95_14610; NADH-quinone oxidoreductase subunit D: NYR95_14605; NADH-quinone oxidoreductase subunit E: nuoE (NYR95_14600); NADH-quinone oxidoreductase subunit F: nuoF (NYR95_14595); NADH-quinone oxidoreductase subunit G: nuoG (NYR95_14590); NADH-quinone oxidoreductase subunit H: nuoH (NYR95_14585); NADH-quinone oxidoreductase subunit I: nuoI (NYR95_14580); NADH-quinone oxidoreductase subunit J: NYR95_14575; NADH-quinone oxidoreductase subunit K: nuoK (NYR95_14570); NADH-quinone oxidoreductase subunit L: nuoL (NYR95_14565); NADH-quinone oxidoreductase subunit M: NYR95_14560; NADH-quinone oxidoreductase subunit N: nuoN (NYR95_14555).
- D-Ribose 5-phosphate <=> 5-Phospho-alpha-D-ribose 1-diphosphate. ATP + D-Ribose 5-phosphate <=> AMP + 5-Phospho-alpha-D-ribose 1-diphosphate (R01049, EC 2.7.6.1). Catalysed by ribose-phosphate pyrophosphokinase: NYR95_05435.
- 2-Oxoadipate <=> Glutaryl-CoA. 2-Oxoadipate + CoA + NAD+ <=> Glutaryl-CoA + CO2 + NADH + H+ (R01933, EC 1.2.1.-). Catalysed by dihydrolipoyl dehydrogenase: lpdA; 2-oxoglutarate dehydrogenase E2 component (dihydrolipoamide succinyltransferase): sucB.
- Malonyl-[acyl-carrier protein] + Hexadecanoyl-[acp] <=> 3-Oxostearoyl-[acp]. Hexadecanoyl-[acp] + Malonyl-[acyl-carrier protein] <=> 3-Oxostearoyl-[acp] + Acyl-carrier protein + CO2 (R07762, EC 2.3.1.179, 2.3.1.41). Catalysed by 3-oxoacyl-[acyl-carrier-protein] synthase I: fabB, NYR95_21515; 3-oxoacyl-[acyl-carrier-protein] synthase II: fabF.
- 3-Oxostearoyl-[acp] <=> (3R)-3-Hydroxyoctadecanoyl-[acyl-carrier protein]. 3-Oxostearoyl-[acp] + NADPH + H+ <=> (3R)-3-Hydroxyoctadecanoyl-[acyl-carrier protein] + NADP+ (R07763, EC 1.1.1.100). Catalysed by 3-oxoacyl-[acyl-carrier protein] reductase: NYR95_02200, fabG.
- (3R)-3-Hydroxyoctadecanoyl-[acyl-carrier protein] <=> (2E)-Octadecenoyl-[acp]. (3R)-3-Hydroxyoctadecanoyl-[acyl-carrier protein] <=> (2E)-Octadecenoyl-[acp] + H2O (R07764, EC 2.3.1.-, 4.2.1.-). Catalysed by 3-hydroxyacyl-[acyl-carrier-protein] dehydratase: fabZ.
- Retinol <=> Retinal. Retinol + NAD+ <=> Retinal + NADH + H+ (R02124, EC 1.1.1.1). Catalysed by S-(hydroxymethyl)glutathione dehydrogenase / alcohol dehydrogenase: NYR95_03870, NYR95_18570.
- CoA <=> Acyl-carrier protein. CoA + Apo-[acyl-carrier protein] <=> Adenosine 3',5'-bisphosphate + Acyl-carrier protein (R01625, EC 2.7.8.-). Catalysed by 4'-phosphopantetheinyl transferase: NYR95_21990.
- Pantetheine 4'-phosphate <=> Dephospho-CoA. Dephospho-CoA + H2O <=> Pantetheine 4'-phosphate + AMP (R03036, EC 3.6.1.9). Catalysed by nucleoside triphosphate diphosphatase: mazG (NYR95_16085).
- Acetoacetyl-CoA <=> Acetoacetate. Succinyl-CoA + Acetoacetate <=> Succinate + Acetoacetyl-CoA (R00410, EC 2.8.3.5). Catalysed by 3-oxoacid CoA-transferase subunit A: NYR95_18760; 3-oxoacid CoA-transferase subunit B: NYR95_18755.
- (S)-3-Hydroxybutanoyl-CoA <=> (R)-3-Hydroxybutanoyl-CoA (R03276, EC 5.1.2.3). Catalysed by 3-hydroxyacyl-CoA dehydrogenase / enoyl-CoA hydratase / 3-hydroxybutyryl-CoA epimerase: NYR95_08075.
- (R)-3-Hydroxybutanoyl-CoA <=> Poly-beta-hydroxybutyrate. n (R)-3-Hydroxybutanoyl-CoA <=> Poly-beta-hydroxybutyrate + n CoA (R04254, EC 2.3.1.304). Catalysed by poly[(R)-3-hydroxyalkanoate] polymerase subunit PhaC: NYR95_12230; poly[(R)-3-hydroxyalkanoate] polymerase subunit PhaE: phaE (NYR95_12235).
- Poly-beta-hydroxybutyrate <=> (R)-3-((R)-3-Hydroxybutanoyloxy)butanoate. Poly-beta-hydroxybutyrate + H2O <=> Poly[(R)-3-hydroxybutanoate]x + (R)-3-((R)-3-Hydroxybutanoyloxy)butanoate (R05118, EC 3.1.1.75). Catalysed by poly(3-hydroxybutyrate) depolymerase: NYR95_08525.
- Crotonoyl-CoA <=> Butanoyl-CoA. Butanoyl-CoA + NAD+ <=> Crotonoyl-CoA + NADH + H+ (R01171, EC 1.3.1.44). Catalysed by enoyl-[acyl-carrier protein] reductase / trans-2-enoyl-CoA reductase (NAD+): NYR95_00760.
- 3-Oxopropanoate <=> beta-Alanine. L-Alanine + 3-Oxopropanoate <=> Pyruvate + beta-Alanine (R00907, EC 2.6.1.18). Catalysed by beta-alanine--pyruvate transaminase: NYR95_13615.
- Propanoyl-CoA <=> 2-Methylacetoacetyl-CoA. Propanoyl-CoA + Acetyl-CoA <=> CoA + 2-Methylacetoacetyl-CoA (R00927, EC 2.3.1.16). Catalysed by acetyl-CoA acyltransferase: NYR95_11545.
- Propanoyl-CoA <=> Enzyme N6-(S-propyldihydrolipoyl)lysine. Propanoyl-CoA + Enzyme N6-(dihydrolipoyl)lysine <=> CoA + Enzyme N6-(S-propyldihydrolipoyl)lysine (R10998, EC 2.3.1.168). Catalysed by 2-oxoisovalerate dehydrogenase E2 component (dihydrolipoyl transacylase): NYR95_02675.
- 2,5-Dichloro-4-oxohex-2-enedioate <=> 2,5-Dichloro-carboxymethylenebut-2-en-4-olide. 2,5-Dichloro-carboxymethylenebut-2-en-4-olide + H2O <=> 2,5-Dichloro-4-oxohex-2-enedioate (R06835, EC 3.1.1.45). Catalysed by carboxymethylenebutenolidase: NYR95_14825.
- L-Glutamate <=> L-Glutamine. L-Glutamine + H2O <=> L-Glutamate + Ammonia (R00256, EC 6.3.5.5). Catalysed by carbamoyl-phosphate synthase large subunit: carB; carbamoyl-phosphate synthase small subunit: carA.
